One subsystem of KEGGModel (opencobra/cobratoolbox), a genome-scale metabolic model of an organism or community that the file does not name: 21 reactions.
The model file names no subsystems; reactions are grouped by the subsystem or pathway that their identifiers have in BiGG, VMH, KEGG or MetaCyc, so a group may be only a fragment of its pathway.

1. Thiamin:oxygen 5-oxidoreductase
   O2 + thm ⇌ h2o2 + Thiamine aldehyde  (cytosol)

2. Thiamin:oxygen 5-oxidoreductase
   H2O + O2 + Thiamine aldehyde ⇌ h2o2 + Thiamin acetic acid  (cytosol)

3. ATP:thiamin pyrophosphotransferase
   ATP C10H12N5O13P3 + thm ⇌ Thiamine diphosphate + AMP C10H12N5O7P  (cytosol)

4. Thiamin diphosphate phosphohydrolase
   H2O + Thiamine diphosphate ⇌ Phosphate + Thiamin monophosphate  (cytosol)

5. ATP:thiamin-phosphate phosphotransferase
   ATP C10H12N5O13P3 + Thiamin monophosphate ⇌ ADP C10H12N5O10P2 + Thiamine diphosphate  (cytosol)

6. ATP:thiamin pyrophosphotransferase
   ATP C10H12N5O13P3 + Thiamine diphosphate ⇌ ADP C10H12N5O10P2 + Thiamin triphosphate  (cytosol)

7. Thiamin-triphosphate phosphohydrolase
   H2O + Thiamin triphosphate ⇌ Phosphate + Thiamine diphosphate  (cytosol)

8. ATP:thiamine phosphotransferase
   ATP C10H12N5O13P3 + thm ⇌ ADP C10H12N5O10P2 + Thiamin monophosphate  (cytosol)

9. thiamin phosphatase, extracellular
   Phosphate + thm ⇌ H2O + Thiamin monophosphate  (cytosol)

10. 2-Methyl-4-amino-5-hydroxymethylpyrimidine-diphosphate:4-methyl-5-
   2-Methyl-4-amino-5-hydroxymethylpyrimidine diphosphate + 4-Methyl-5-(2-phosphoethyl)-thiazole ⇌ Diphosphate + Thiamin monophosphate  (cytosol)

11. Thiamin hydrolase
   H2O + thm ⇌ H+ + 4-Amino-5-hydroxymethyl-2-methylpyrimidine + 4-Methyl-5-(2-hydroxyethyl)-thiazole  (cytosol)

12. ATP:4-amino-5-hydroxymethyl-2-methylpyrimidine 5-phosphotransferase
   ATP C10H12N5O13P3 + 4-Amino-5-hydroxymethyl-2-methylpyrimidine ⇌ ADP C10H12N5O10P2 + 4-Amino-2-methyl-5-phosphomethylpyrimidine  (cytosol)

13. ATP:4-amino-2-methyl-5-phosphomethylpyrimidine phosphotransferase
   ATP C10H12N5O13P3 + 4-Amino-2-methyl-5-phosphomethylpyrimidine ⇌ ADP C10H12N5O10P2 + 2-Methyl-4-amino-5-hydroxymethylpyrimidine diphosphate  (cytosol)

14. rxn02485
   4-Amino-5-hydroxymethyl-2-methylpyrimidine ⇌ air  (cytosol)

15. Thiamin:beta 2-methyl-4-aminopyrimidine-5-methenyltransferase
   thm + Pyridine ⇌ 4-Methyl-5-(2-hydroxyethyl)-thiazole + Heteropyrithiamine  (cytosol)

16. ATP:4-methyl-5-(2-hydroxyethyl)-thiazole 2-phosphotransferase
   ATP C10H12N5O13P3 + 4-Methyl-5-(2-hydroxyethyl)-thiazole ⇌ ADP C10H12N5O10P2 + 4-Methyl-5-(2-phosphoethyl)-thiazole  (cytosol)

17. 1-Deoxy-D-xylulose-5-phosphate pyruvate-lyase (carboxylating)
   pyr + Glyceraldehyde3-phosphate ⇌ CO2 + 1-deoxy-D-xylulose 5-phosphate  (cytosol)

18. rxn07291
   ATP C10H12N5O13P3 + C15810 ⇌ Diphosphate + C15813  (cytosol)

19. rxn07293
   C15813 + C15812 ⇌ C15814  (cytosol)

20. L-cysteine:[ThiI] sulfurtransferase
   L-Cysteine + C15811 ⇌ L-Alanine + C15812  (cytosol)

21. glycine oxidase
   gly ⇌ Dehydroglycine  (cytosol)

Subsystem: Thiamine metabolism